EMBL GEMs Dolosigranulum pigrum ATCC 51524: Galactose metabolism
Organism: Dolosigranulum pigrum ATCC 51524
5 reactions and 4 genes.
The model file names no subsystems; reactions are grouped by the subsystem or pathway that their identifiers have in BiGG, VMH, KEGG or MetaCyc, so a group may be only a fragment of its pathway.

1. 6-phospho-beta-galactosidase
   H2O + Lactose-6-phosphate => D-Glucose + D-Galactose 6-phosphate  (cytosol)
   Genes: WP_004636688.1

2. Galactose-6-phosphate isomerase
   D-Galactose 6-phosphate <=> D-Tagatose 6-phosphate  (cytosol)
   Genes: WP_004635674.1 and lacA

3. Galactose 1 phosphate uridylyltransferase, EC 2.7.7.64
   Alpha-D-Galactose 1-phosphate + H+ + UTP <=> Diphosphate + UDPgalactose  (cytosol)
   Genes: WP_004636944.1

4. Beta-glucuronidase (tryptophanyl)
   H2O + Tryptophanyl-beta-D-glucuronide => D-Glucuronate + H+ + L-Tryptophan  (cytosol)

5. Glucuronosyltransferase (tryptophanyl)
   L-Tryptophan + UDP-D-glucuronate <=> UDP + Tryptophanyl-beta-D-glucuronide  (cytosol)